AGORA2 Escherichia coli KTE204: ROS detoxification
Organism: Escherichia coli KTE204
3 reactions and 10 genes.

- 2 H+ + 2 superoxide -> Hydrogen peroxide + O2 in the cytosol. Superoxide Dismutase (EC 1.15.1.1), encoded by A15I_RS03825 or (A15I_RS16390 or WP_000007283.1) or A15I_RS16440 or WP_001297064.1 or WP_001296937.1.
- Hydrogen peroxide + Reduced thioredoxin -> 2 H2O + Oxidized thioredoxin in the cytosol. hydrogen peroxide reductase (thioredoxin) (EC 1.11.1.7), encoded by A15I_RS04450 or WP_001267176.1.
- 2 Hydrogen peroxide -> 2 H2O + O2 in the cytosol. Hydrogen-Peroxide:Hydrogen-Peroxide Oxidoreductase Ec:1.11.1.6, encoded by (A15I_RS16010 or A15I_RS03440) or (A15I_RS16010 or A15I_RS03440).